O-Antigen nucleotide sugar biosynthesis - Helicobacter pylori XZ274
KEGG pathway hey00541
Organism: Helicobacter pylori XZ274 (Prokaryotes > Bacteria > Campylobacterota > Helicobacter)
Derived from the reference map by orthology, which does not show that the pathway is active here.
Class: Metabolism > Glycan biosynthesis and metabolism

## ADP-LDmanHep biosynthesis, sedoheptulose-7P => ADP-LDmanHep (module M00064, complete in this genome)
1. Sedoheptulose 7-phosphate <=> D-glycero-beta-D-manno-Heptose 7-phosphate (R05645, EC 5.3.1.28). Catalysed by D-sedoheptulose 7-phosphate isomerase: MWE_0584.
2. D-glycero-beta-D-manno-Heptose 7-phosphate => D-glycero-beta-D-manno-Heptose 1,7-bisphosphate. ATP + D-glycero-beta-D-manno-Heptose 7-phosphate <=> ADP + D-glycero-beta-D-manno-Heptose 1,7-bisphosphate (R05646, EC 2.7.1.167). Catalysed by D-beta-D-heptose 7-phosphate kinase / D-beta-D-heptose 1-phosphate adenosyltransferase: MWE_0583.
3. D-glycero-beta-D-manno-Heptose 1,7-bisphosphate => D-glycero-beta-D-manno-Heptose 1-phosphate. D-glycero-beta-D-manno-Heptose 1,7-bisphosphate + H2O <=> D-glycero-beta-D-manno-Heptose 1-phosphate + Orthophosphate (R05647, EC 3.1.3.82). Catalysed by D-glycero-D-manno-heptose 1,7-bisphosphate phosphatase: MWE_0581.
4. D-glycero-beta-D-manno-Heptose 1-phosphate => ADP-D-glycero-beta-D-manno-heptose. ATP + D-glycero-beta-D-manno-Heptose 1-phosphate <=> Diphosphate + ADP-D-glycero-beta-D-manno-heptose (R05644, EC 2.7.7.70). Catalysed by D-beta-D-heptose 7-phosphate kinase / D-beta-D-heptose 1-phosphate adenosyltransferase: MWE_0583.
5. ADP-D-glycero-beta-D-manno-heptose <=> ADP-L-glycero-beta-D-manno-heptose (R05176, EC 5.1.3.20). Catalysed by ADP-L-glycero-D-manno-heptose 6-epimerase: MWE_0582.

## CMP-KDO biosynthesis, ribulose-5P => CMP-KDO (module M00063, complete in this genome)
1. D-Ribulose 5-phosphate <=> D-Arabinose 5-phosphate. D-Arabinose 5-phosphate <=> D-Ribulose 5-phosphate (R01530, EC 5.3.1.13). Catalysed by arabinose-5-phosphate isomerase: MWE_1604.
2. D-Arabinose 5-phosphate => 3-Deoxy-D-manno-octulosonate 8-phosphate. 3-Deoxy-D-manno-octulosonate 8-phosphate + Orthophosphate <=> Phosphoenolpyruvate + D-Arabinose 5-phosphate + H2O (R03254, EC 2.5.1.55). Catalysed by 2-dehydro-3-deoxyphosphooctonate aldolase (KDO 8-P synthase): kdsA (MWE_0004).
3. 3-Deoxy-D-manno-octulosonate 8-phosphate => 3-Deoxy-D-manno-octulosonate. 3-Deoxy-D-manno-octulosonate 8-phosphate + H2O <=> 3-Deoxy-D-manno-octulosonate + Orthophosphate (R03350, EC 3.1.3.45). Catalysed by 3-deoxy-D-manno-octulosonate 8-phosphate phosphatase (KDO 8-P phosphatase): MWE_1786.
4. 3-Deoxy-D-manno-octulosonate => CMP-3-deoxy-D-manno-octulosonate. CTP + 3-Deoxy-D-manno-octulosonate <=> Diphosphate + CMP-3-deoxy-D-manno-octulosonate (R03351, EC 2.7.7.38). Catalysed by 3-deoxy-manno-octulosonate cytidylyltransferase (CMP-KDO synthetase): MWE_0306.

## GDP-L-Fuc biosynthesis, GDP-Man => GDP-L-Fuc (module M01016, complete in this genome)
1. GDP-mannose => GDP-4-dehydro-6-deoxy-D-mannose. GDP-mannose <=> GDP-4-dehydro-6-deoxy-D-mannose + H2O (R00888, EC 4.2.1.47). Catalysed by GDPmannose 4,6-dehydratase: MWE_1554.
2. GDP-4-dehydro-6-deoxy-D-mannose => GDP-L-fucose. GDP-L-fucose + NADP+ <=> GDP-4-dehydro-6-deoxy-D-mannose + NADPH + H+ (R05692, EC 1.1.1.271). Catalysed by GDP-L-fucose synthase: MWE_1553.

## CMP-Pse5Ac7Ac biosynthesis, UDP-GlcNAc => CMP-Pse5Ac7Ac (module M01007, partly present)
1. UDP-N-acetyl-alpha-D-glucosamine => UDP-2-acetamido-2,6-dideoxy-beta-L-arabino-hexos-4-ulose. Reaction R09697. No gene is listed for this step.
2. UDP-2-acetamido-2,6-dideoxy-beta-L-arabino-hexos-4-ulose => UDP-4-amino-4,6-dideoxy-N-acetyl-beta-L-altrosamine. UDP-4-amino-4,6-dideoxy-N-acetyl-beta-L-altrosamine + 2-Oxoglutarate <=> UDP-2-acetamido-2,6-dideoxy-beta-L-arabino-hexos-4-ulose + L-Glutamate (R09825, EC 2.6.1.92). Catalysed by UDP-4-amino-4,6-dideoxy-L-N-acetyl-beta-L-altrosamine transaminase: MWE_1267.
3. UDP-4-amino-4,6-dideoxy-N-acetyl-beta-L-altrosamine => UDP-2,4-bis(acetamido)-2,4,6-trideoxy-beta-L-altropyranose. Reaction R09842. No gene is listed for this step.
4. UDP-2,4-bis(acetamido)-2,4,6-trideoxy-beta-L-altropyranose => 2,4-Bis(acetamido)-2,4,6-trideoxy-beta-L-altropyranose. UDP-2,4-bis(acetamido)-2,4,6-trideoxy-beta-L-altropyranose + H2O <=> 2,4-Bis(acetamido)-2,4,6-trideoxy-beta-L-altropyranose + UDP (R09834, EC 3.6.1.57). Catalysed by UDP-2,4-diacetamido-2,4,6-trideoxy-beta-L-altropyranose hydrolase: MWE_0407.
5. 2,4-Bis(acetamido)-2,4,6-trideoxy-beta-L-altropyranose => Pseudaminic acid. 2,4-Bis(acetamido)-2,4,6-trideoxy-beta-L-altropyranose + Phosphoenolpyruvate + H2O <=> Pseudaminic acid + Orthophosphate (R09841, EC 2.5.1.97). Catalysed by pseudaminic acid synthase: MWE_0252.
6. Pseudaminic acid => CMP-pseudaminic acid. Pseudaminic acid + CTP <=> CMP-pseudaminic acid + Diphosphate (R09843, EC 2.7.7.81). Catalysed by pseudaminic acid cytidylyltransferase: MWE_0406.

## GDP-DDmanHep biosynthesis, sedoheptulose-7P => GDP-DDmanHep (module M01028, partly present)
1. Sedoheptulose 7-phosphate <=> D-glycero-alpha-D-manno-Heptose 7-phosphate (R09769, EC 5.3.1.28). Catalysed by D-sedoheptulose 7-phosphate isomerase: MWE_0584.
2. D-glycero-alpha-D-manno-Heptose 7-phosphate => D-glycero-alpha-D-manno-Heptose 1,7-bisphosphate. Reaction R09770. No gene is listed for this step.
3. D-glycero-alpha-D-manno-Heptose 1,7-bisphosphate => D-glycero-alpha-D-manno-Heptose 1-phosphate. D-glycero-alpha-D-manno-Heptose 1,7-bisphosphate + H2O <=> D-glycero-alpha-D-manno-Heptose 1-phosphate + Orthophosphate (R09771, EC 3.1.3.83). Catalysed by D-glycero-D-manno-heptose 1,7-bisphosphate phosphatase: MWE_0581.
4. D-glycero-alpha-D-manno-Heptose 1-phosphate => GDP-D-glycero-alpha-D-manno-heptose. Reaction R09772. No gene is listed for this step.

## Further reactions
UDP-N-acetyl-2-amino-2-deoxy-D-glucuronate => UDP-2-acetamido-2-deoxy-alpha-D-ribo-hex-3-uluronate. UDP-N-acetyl-2-amino-2-deoxy-D-glucuronate + NAD+ <=> UDP-2-acetamido-2-deoxy-alpha-D-ribo-hex-3-uluronate + NADH + H+ (R10140, EC 1.1.1.335). Catalysed by UDP-N-acetyl-2-amino-2-deoxyglucuronate dehydrogenase: wbpB (MWE_0830).
D-Mannose 1-phosphate <=> GDP-mannose. GTP + D-Mannose 1-phosphate <=> Diphosphate + GDP-mannose (R00885, EC 2.7.7.13). Catalysed by mannose-1-phosphate guanylyltransferase: MWE_1555.
D-Glucose 1-phosphate <=> UDP-glucose. UTP + D-Glucose 1-phosphate <=> Diphosphate + UDP-glucose (R00289, EC 2.7.7.9). Catalysed by UTP--glucose-1-phosphate uridylyltransferase: MWE_0862.
N-Acetyl-alpha-D-glucosamine 1-phosphate => UDP-N-acetyl-alpha-D-glucosamine. UTP + N-Acetyl-alpha-D-glucosamine 1-phosphate <=> Diphosphate + UDP-N-acetyl-alpha-D-glucosamine (R00416, EC 2.7.7.23). Catalysed by bifunctional UDP-N-acetylglucosamine pyrophosphorylase / glucosamine-1-phosphate N-acetyltransferase: glmU (MWE_0825).

## Modules complete in this genome
CMP-KDO biosynthesis, ribulose-5P => CMP-KDO (M00063)
ADP-LDmanHep biosynthesis, sedoheptulose-7P => ADP-LDmanHep (M00064)
GDP-L-Fuc biosynthesis, GDP-Man => GDP-L-Fuc (M01016)
